Other Amino Acid Metabolism in an organism or community that the file does not name
Subsystem of SRR9222184.asm1 (Gibbons-Lab/2021_microbiome_course_data), a genome-scale metabolic model of an organism or community that the file does not name. It holds 4 reactions and 3 genes.
The model file names no subsystems; reactions are grouped by the subsystem or pathway that their identifiers have in BiGG, VMH, KEGG or MetaCyc, so a group may be only a fragment of its pathway.

reaction | equation | compartment | EC | gene rule | PMID
AABTN: 4 acetamidobutyrate deacetylase | 4 Acetamidobutanoate + H2O -> 4-Aminobutanoate + Acetate | cytosol | 3.5.1.63 | - | -
CHOLD: Choline dehydrogenase | Choline + Nicotinamide adenine dinucleotide -> Betaine aldehyde + H+ + Nicotinamide adenine dinucleotide - reduced | cytosol | 1.1.1.1 | k79_22_32 or k79_46_39 | -
DALAOX: D amino acid oxidase | D-Alanine + H2O + O2 -> Hydrogen peroxide + Ammonium + Pyruvate | cytosol | 1.4.3.19, 1.4.3.3 | k79_16_15 | -
NH4OHDs: NH4OH dissociation | H+ + Ammonium hydroxide <-> H2O + Ammonium | cytosol | - | - | -